Dioxin degradation in Listeria monocytogenes ATCC 19117
Subsystem of Listeria monocytogenes ATCC 19117 (complicatedZ/CGP), a genome-scale metabolic model of Listeria monocytogenes ATCC 19117. It holds 3 reactions and 1 gene.

- H+ + NADPH + O2 + Phenylbenzene => cis-2,3-Dihydro-2,3-dihydroxybiphenyl + NADP+ in the cytosol. biphenyl,NADH:oxygen oxidoreductase (2,3-hydroxylating), encoded by WP_003726662.1.
- 4-Monochloro-biphenyl + H+ + NADH + O2 => cis-2,3-Dihydro-2,3-dihydroxy-4-chlorobiphenyl + NAD+ in the cytosol. biphenyl,NADH:oxygen oxidoreductase (2,3-hydroxylating), encoded by WP_003726662.1.
- H+ + NADH + O2 + Phenylbenzene => cis-2,3-Dihydro-2,3-dihydroxybiphenyl + NAD+ in the cytosol. biphenyl,NADH2:oxygen oxidoreductase (2,3-hydroxylating), encoded by WP_003726662.1.